Lactobacillus farciminis strain CNCM-I-3699-R (Tjmoutinho/Lactobacillus): Nicotinate and nicotinamide metabolism
Organism: Companilactobacillus farciminis
8 reactions and 8 genes.
The model file names no subsystems; reactions are grouped by the subsystem or pathway that their identifiers have in BiGG, VMH, KEGG or MetaCyc, so a group may be only a fragment of its pathway.

1. Nicotinamide amidohydrolase (rxn00938_c), EC 3.5.1.19, 3.5.1.4
   H2O + Nicotinamide => NH3 + Niacin  (cytosol)
   Genes: 1612_._28_._peg_._804

2. Nicotinate D-ribonucleotide:diphosphate phosphoribosyltransferase (rxn01265_c), EC 2.4.2.11
   PPi + Nicotinate ribonucleotide <=> PRPP + Niacin  (cytosol)
   Genes: 1612_._28_._peg_._1310

3. Nicotinate-nucleotide:pyrophosphate phosphoribosyltransferase (carboxylating) (rxn02402_c), EC 2.4.2.19
   H+ + PRPP + Quinolinate => CO2 + PPi + Nicotinate ribonucleotide  (cytosol)
   Genes: 1612_._28_._peg_._1329

4. ATP:nicotinamide-nucleotide adenylyltransferase (rxn02155_c), EC 2.7.7.1, 2.7.7.18
   ATP + Nicotinate ribonucleotide <=> PPi + Deamido-NAD  (cytosol)
   Genes: (1612_._28_._peg_._13 or 1612_._28_._peg_._1708) or (1612_._28_._peg_._13 or 1612_._28_._peg_._1708)

5. deamido-NAD+:ammonia ligase (AMP-forming) (rxn00138_c), EC 6.3.1.5, 6.3.5.1
   ATP + NH3 + Deamido-NAD => NAD + PPi + AMP + 2 H+  (cytosol)
   Genes: 1612_._28_._peg_._1311

6. ATP:N-ribosylnicotinamide 5'-phosphotransferase (rxn01671_c), EC 2.7.1.22
   ATP + N-Ribosylnicotinamide <=> ADP + H+ + Nicotinamide ribonucleotide  (cytosol)
   Genes: 1612_._28_._peg_._1826

7. ATP:nicotinamide-nucleotide adenylyltransferase (rxn00105_c), EC 2.7.7.1, 2.7.7.18
   ATP + Nicotinamide ribonucleotide <=> NAD + PPi  (cytosol)
   Genes: 1612_._28_._peg_._13 or 1612_._28_._peg_._1708

8. ATP:NAD+ 2'-phosphotransferase (rxn00077_c), EC 2.7.1.23
   ATP + NAD <=> NADP + ADP + H+  (cytosol)
   Genes: 1612_._28_._peg_._1475

Genes: 1612_._28_._peg_._1329, 1612_._28_._peg_._804, 1612_._28_._peg_._13, 1612_._28_._peg_._1708, 1612_._28_._peg_._1310, 1612_._28_._peg_._1826, 1612_._28_._peg_._1475, 1612_._28_._peg_._1311